Escherichia coli str. K-12 substr. MG1655 (cnapy-org/metabolic-pathway-maps): Nitrogen Metabolism
Organism: Escherichia coli str. K-12 substr. MG1655
4 reactions and 4 genes.

- Allantoin + H2O -> Allantoate + H+ in the cytosol. Allantoinase (EC 3.5.2.5), encoded by allB.
- Allantoate + H2O -> (-)-Ureidoglycolate + Urea in the cytosol. Allantoate amidinohydrolase  reversible (EC 3.5.3.4), encoded by allC.
- H2O + 2 H+ + (-)-Ureidoglycolate -> CO2 + Glyoxylate + 2 Ammonium in the cytosol. Ureidoglycolate hydrolase (EC 3.5.1.116, 3.5.3.19), encoded by allA.
- Cyanate + 3 H+ + Bicarbonate -> 2 CO2 + Ammonium in the cytosol. Cyanate aminohydrolase (EC 4.2.1.104), encoded by cynS.

Genes: allC, allB, cynS, allA